Lipopolysaccharide Biosynthesis / Recycling in an organism or community that the file does not name
Subsystem of iSM517 (mathomics/ecosystem), a genome-scale metabolic model of an organism or community that the file does not name. It holds 5 reactions and 9 genes.
The model file names no subsystems; reactions are grouped by the subsystem or pathway that their identifiers have in BiGG, VMH, KEGG or MetaCyc, so a group may be only a fragment of its pathway.

- cut_H2O + cut_D-Glycero-D-manno-heptose 1,7-bisphosphate => cut_Phosphate + cut_D-Glycero-D-manno-heptose 1-phosphate in the cytosol. cut_D-glycero-D-manno-heptose 1,7-bisphosphate phosphatase, encoded by B471_RS0102320 or B471_RS0106415.
- cut_ATP + cut_D-Glycero-D-manno-heptose 1-phosphate + cut_H+ => cut_ADP-D-glycero-D-manno-heptose + cut_Diphosphate in the cytosol. cut_D-glycero-D-manno-hepose 1-phosphate adenyltransferase (EC 2.7.7.70), encoded by B471_RS0110295.
- cut_Sedoheptulose 7-phosphate <=> cut_D-Glycero-D-manno-heptose 7-phosphate in the cytosol. cut_Sedoheptulose 7-phosphate isomerase (EC 5.3.1.28), encoded by B471_RS0115470.
- cut_UDP-N-acetyl-D-glucosamine + cut_Nicotinamide adenine dinucleotide => cut_Nicotinamide adenine dinucleotide - reduced + cut_UDP-2-acetamido-2-deoxy-alpha-D-ribo-hexopyranos-3-ulose + cut_H+ in the cytosol. cut_UDP-N-acetylglucosamine 3-dehydrogenase, NAD-dependent, encoded by B471_RS24525 or B471_RS0106500 or B471_RS0102405 or B471_RS0114265.
- cut_L-Glutamate + cut_UDP-2-acetamido-2-deoxy-alpha-D-ribo-hexopyranos-3-ulose => cut_2-Oxoglutarate + cut_UDP-2-N-acetylglucose-2,3-diamine in the cytosol. cut_UDP-2-acetamido-2-deoxy-alpha-D-ribo-hexopyranos-3-ulose 3-aminotransferase, encoded by B471_RS0114275.